Cardiolipin Biosynthesis CL(8:0/11:0/a-17:0/18:2(9Z,11Z)) (SMP0227767)

Organism: Homo sapiens
Category: Metabolite Pathway / Metabolic

Summary:
Cardiolipin (CL) is an important component of the inner mitochondrial membrane where it constitutes about 20% of the total lipid composition. It is essential for the optimal function of numerous enzymes that are involved in mitochondrial energy metabolism (Wikipedia). Cardiolipin biosynthesis occurs mainly in the mitochondria, but there also exists an alternative synthesis route for CDP-diacylglycerol that takes place in the endoplasmic reticulum. This second route may supplement this pathway. All membrane-localized enzymes are coloured dark green in the image. First, dihydroxyacetone phosphate (or glycerone phosphate) from glycolysis is used by the cytosolic enzyme glycerol-3-phosphate dehydrogenase [NAD(+)] to synthesize sn-glycerol 3-phosphate. Second, the mitochondrial outer membrane enzyme glycerol-3-phosphate acyltransferase esterifies an acyl-group to the sn-1 position of sn-glycerol 3-phosphate to form 1-acyl-sn-glycerol 3-phosphate (lysophosphatidic acid or LPA). Third, the enzyme 1-acyl-sn-glycerol-3-phosphate acyltransferase converts LPA into phosphatidic acid (PA or 1,2-diacyl-sn-glycerol 3-phosphate) by esterifying an acyl-group to the sn-2 position of the glycerol backbone. PA is then transferred to the inner mitochondrial membrane to continue cardiolipin synthesis. Fourth, magnesium-dependent phosphatidate cytidylyltransferase catalyzes the conversion of PA into CDP-diacylglycerol. Fifth, CDP-diacylglycerol--glycerol-3-phosphate 3-phosphatidyltransferase synthesizes phosphatidylglycerophosphate (PGP). Sixth, phosphatidylglycerophosphatase and protein-tyrosine phosphatase dephosphorylates PGP to form phosphatidylglycerol (PG). Last, cardiolipin synthase catalyzes the synthesis of cardiolipin by transferring a phosphatidyl group from a second CDP-diacylglycerol to PG. It requires a divalent metal cation cofactor.

Reactions among these elements:
1. Dihydroxyacetone phosphate + NADH => Glycerol 3-phosphate + NAD; enzyme: Glycerol-3-phosphate dehydrogenase [NAD(+)], cytoplasmic (GPD1)
2. Octanoyl-CoA + Glycerol 3-phosphate => Coenzyme A + LysoPA(8:0/0:0); enzyme: Glycerol-3-phosphate acyltransferase (GPAM)

Proteins:
Glycerol-3-phosphate dehydrogenase [NAD(+)], cytoplasmic (GPD1, P21695); 1-Acyl-sn-glycerol-3-phosphate acyltransferase epsilon (AGPAT5, Q9NUQ2); Phosphatidate cytidylyltransferase 2 (CDS2, O95674); CDP-diacylglycerol--glycerol-3-phosphate 3-phosphatidyltransferase, mitochondrial (PGS1, Q32NB8); Phosphatidylglycerophosphatase and protein-tyrosine phosphatase 1 (PTPMT1, Q8WUK0); Cardiolipin synthase (CRLS1, Q9UJA2); Glycerol-3-phosphate acyltransferase

Genes in the diagram:
GPAM

Metabolites:
CDP-DG(a-17:0/18:2(9Z,11Z)); Coenzyme A; Cytidine monophosphate; Cytidine triphosphate; Dihydroxyacetone phosphate; Glycerol 3-phosphate; Hydrogen Ion; LysoPA(8:0/0:0); NAD; NADH; Octanoyl-CoA; PG(16:0/16:0); Phosphate; Pyrophosphate; Undecanoyl-CoA; Water

References:
PMID 16678169, PMID 21173190, PMID 22409430, PMID 18238778, PMID 24549054, PMID 7772607, PMID 14702039, PMID 17974005